Andres (Talon-Jost/SynCom): icosapentaenoate biosynthesis III (8-desaturase, mammals)
Organism: an organism or community that the file does not name
33 reactions and 5 genes.

1. Butanoate:CoA ligase (AMP-forming), EC 6.2.1.3
   ATP + CoA + Butyrate → PPi + H+ + AMP + Butyryl-CoA  (cytosol)
   Genes: gnl_DSMZ_unitig_0_quiver_consensus_3200476_3202149 or gnl_DSMZ_unitig_0_quiver_consensus_4565180_4563591 or gnl_DSMZ_unitig_0_quiver_consensus_5015478_5013751 or gnl_DSMZ_unitig_0_quiver_consensus_5258049_5256388 or gnl_DSMZ_unitig_0_quiver_consensus_5260070_5258406
   KEGG R01176; MetaNetX MNXR106852

2. Palmitate:CoA ligase (AMP-forming), EC 6.2.1.3
   ATP + CoA + Palmitate → PPi + H+ + AMP + Palmitoyl-CoA  (cytosol)
   Genes: gnl_DSMZ_unitig_0_quiver_consensus_3200476_3202149 or gnl_DSMZ_unitig_0_quiver_consensus_4565180_4563591 or gnl_DSMZ_unitig_0_quiver_consensus_5015478_5013751 or gnl_DSMZ_unitig_0_quiver_consensus_5258049_5256388 or gnl_DSMZ_unitig_0_quiver_consensus_5260070_5258406
   KEGG R01280; MetaNetX MNXR99153

3. FACOAL140(ISO), EC 6.2.1.3
   ATP + CoA + fa1 → PPi + AMP + fa1coa  (cytosol)
   Genes: gnl_DSMZ_unitig_0_quiver_consensus_3200476_3202149 or gnl_DSMZ_unitig_0_quiver_consensus_4565180_4563591 or gnl_DSMZ_unitig_0_quiver_consensus_5015478_5013751 or gnl_DSMZ_unitig_0_quiver_consensus_5258049_5256388 or gnl_DSMZ_unitig_0_quiver_consensus_5260070_5258406

4. FACOAL150(anteiso), EC 6.2.1.3
   ATP + CoA + fa4 → PPi + AMP + fa4coa  (cytosol)
   Genes: gnl_DSMZ_unitig_0_quiver_consensus_3200476_3202149 or gnl_DSMZ_unitig_0_quiver_consensus_4565180_4563591 or gnl_DSMZ_unitig_0_quiver_consensus_5015478_5013751 or gnl_DSMZ_unitig_0_quiver_consensus_5258049_5256388 or gnl_DSMZ_unitig_0_quiver_consensus_5260070_5258406

5. FACOAL150(ISO), EC 6.2.1.3
   ATP + CoA + fa3 → PPi + AMP + fa3coa  (cytosol)
   Genes: gnl_DSMZ_unitig_0_quiver_consensus_3200476_3202149 or gnl_DSMZ_unitig_0_quiver_consensus_4565180_4563591 or gnl_DSMZ_unitig_0_quiver_consensus_5015478_5013751 or gnl_DSMZ_unitig_0_quiver_consensus_5258049_5256388 or gnl_DSMZ_unitig_0_quiver_consensus_5260070_5258406

6. FACOAL160(ISO), EC 6.2.1.3
   ATP + CoA + fa6 → PPi + AMP + fa6coa  (cytosol)
   Genes: gnl_DSMZ_unitig_0_quiver_consensus_3200476_3202149 or gnl_DSMZ_unitig_0_quiver_consensus_4565180_4563591 or gnl_DSMZ_unitig_0_quiver_consensus_5015478_5013751 or gnl_DSMZ_unitig_0_quiver_consensus_5258049_5256388 or gnl_DSMZ_unitig_0_quiver_consensus_5260070_5258406

7. FACOAL170(anteiso), EC 6.2.1.3
   ATP + CoA + fa12 → PPi + AMP + fa12coa  (cytosol)
   Genes: gnl_DSMZ_unitig_0_quiver_consensus_3200476_3202149 or gnl_DSMZ_unitig_0_quiver_consensus_4565180_4563591 or gnl_DSMZ_unitig_0_quiver_consensus_5015478_5013751 or gnl_DSMZ_unitig_0_quiver_consensus_5258049_5256388 or gnl_DSMZ_unitig_0_quiver_consensus_5260070_5258406

8. FACOAL170(ISO), EC 6.2.1.3
   ATP + CoA + fa11 → PPi + AMP + fa11coa  (cytosol)
   Genes: gnl_DSMZ_unitig_0_quiver_consensus_3200476_3202149 or gnl_DSMZ_unitig_0_quiver_consensus_4565180_4563591 or gnl_DSMZ_unitig_0_quiver_consensus_5015478_5013751 or gnl_DSMZ_unitig_0_quiver_consensus_5258049_5256388 or gnl_DSMZ_unitig_0_quiver_consensus_5260070_5258406

9. acyl-coenzyme A ligase, EC 6.2.1.3
   ATP + CoA + Myristic acid → PPi + H+ + AMP + Myristoyl-CoA  (cytosol)
   Genes: gnl_DSMZ_unitig_0_quiver_consensus_3200476_3202149 or gnl_DSMZ_unitig_0_quiver_consensus_4565180_4563591 or gnl_DSMZ_unitig_0_quiver_consensus_5015478_5013751 or gnl_DSMZ_unitig_0_quiver_consensus_5258049_5256388 or gnl_DSMZ_unitig_0_quiver_consensus_5260070_5258406

10. fatty-acid-CoA ligase (decanoate transport via vectoral Co-A coupling), EC 6.2.1.3
   ATP [cytosol] + CoA [cytosol] + H+ [extracellular space] + Decanoate [extracellular space] → PPi [cytosol] + 2 H+ [cytosol] + AMP [cytosol] + Decanoyl-CoA [cytosol]
   Genes: gnl_DSMZ_unitig_0_quiver_consensus_3200476_3202149 or gnl_DSMZ_unitig_0_quiver_consensus_4565180_4563591 or gnl_DSMZ_unitig_0_quiver_consensus_5015478_5013751 or gnl_DSMZ_unitig_0_quiver_consensus_5258049_5256388 or gnl_DSMZ_unitig_0_quiver_consensus_5260070_5258406

11. fatty-acid-CoA ligase (dodecanoate transport via vectoral Co-A coupling), EC 6.2.1.3
   ATP [cytosol] + CoA [cytosol] + H+ [extracellular space] + ddca [extracellular space] → PPi [cytosol] + 2 H+ [cytosol] + AMP [cytosol] + Lauroyl-CoA [cytosol]
   Genes: gnl_DSMZ_unitig_0_quiver_consensus_3200476_3202149 or gnl_DSMZ_unitig_0_quiver_consensus_4565180_4563591 or gnl_DSMZ_unitig_0_quiver_consensus_5015478_5013751 or gnl_DSMZ_unitig_0_quiver_consensus_5258049_5256388 or gnl_DSMZ_unitig_0_quiver_consensus_5260070_5258406

12. fatty-acid-CoA ligase (tetradecanoate transport via vectoral Co-A coupling), EC 6.2.1.3
   ATP [cytosol] + CoA [cytosol] + H+ [extracellular space] + Myristic acid [extracellular space] → PPi [cytosol] + 2 H+ [cytosol] + AMP [cytosol] + Myristoyl-CoA [cytosol]
   Genes: gnl_DSMZ_unitig_0_quiver_consensus_3200476_3202149 or gnl_DSMZ_unitig_0_quiver_consensus_4565180_4563591 or gnl_DSMZ_unitig_0_quiver_consensus_5015478_5013751 or gnl_DSMZ_unitig_0_quiver_consensus_5258049_5256388 or gnl_DSMZ_unitig_0_quiver_consensus_5260070_5258406

13. fatty-acid-CoA ligase (tetradecenoate transport via vectoral Co-A coupling), EC 6.2.1.3
   ATP [cytosol] + CoA [cytosol] + H+ [extracellular space] + tetradecenoate [extracellular space] → PPi [cytosol] + H+ [cytosol] + AMP [cytosol] + Tetradecenoyl-CoA [cytosol]
   Genes: gnl_DSMZ_unitig_0_quiver_consensus_3200476_3202149 or gnl_DSMZ_unitig_0_quiver_consensus_4565180_4563591 or gnl_DSMZ_unitig_0_quiver_consensus_5015478_5013751 or gnl_DSMZ_unitig_0_quiver_consensus_5258049_5256388 or gnl_DSMZ_unitig_0_quiver_consensus_5260070_5258406

14. fatty-acid-CoA ligase (hexadecanoate transport via vectoral Co-A coupling), EC 6.2.1.3
   ATP [cytosol] + CoA [cytosol] + H+ [extracellular space] + Palmitate [extracellular space] → PPi [cytosol] + 2 H+ [cytosol] + AMP [cytosol] + Palmitoyl-CoA [cytosol]
   Genes: gnl_DSMZ_unitig_0_quiver_consensus_3200476_3202149 or gnl_DSMZ_unitig_0_quiver_consensus_4565180_4563591 or gnl_DSMZ_unitig_0_quiver_consensus_5015478_5013751 or gnl_DSMZ_unitig_0_quiver_consensus_5258049_5256388 or gnl_DSMZ_unitig_0_quiver_consensus_5260070_5258406

15. fatty-acid-CoA ligase (hexadecenoate transport via vectoral Co-A coupling), EC 6.2.1.3
   ATP [cytosol] + CoA [cytosol] + H+ [extracellular space] + hexadecenoate [extracellular space] → PPi [cytosol] + H+ [cytosol] + AMP [cytosol] + Hexadecenoyl-CoA [cytosol]
   Genes: gnl_DSMZ_unitig_0_quiver_consensus_3200476_3202149 or gnl_DSMZ_unitig_0_quiver_consensus_4565180_4563591 or gnl_DSMZ_unitig_0_quiver_consensus_5015478_5013751 or gnl_DSMZ_unitig_0_quiver_consensus_5258049_5256388 or gnl_DSMZ_unitig_0_quiver_consensus_5260070_5258406

16. fatty-acid-CoA ligase (octadecanoate transport via vectoral Co-A coupling), EC 6.2.1.3
   ATP [cytosol] + CoA [cytosol] + H+ [extracellular space] + ocdca [extracellular space] → PPi [cytosol] + 2 H+ [cytosol] + AMP [cytosol] + strcoa [cytosol]
   Genes: gnl_DSMZ_unitig_0_quiver_consensus_3200476_3202149 or gnl_DSMZ_unitig_0_quiver_consensus_4565180_4563591 or gnl_DSMZ_unitig_0_quiver_consensus_5015478_5013751 or gnl_DSMZ_unitig_0_quiver_consensus_5258049_5256388 or gnl_DSMZ_unitig_0_quiver_consensus_5260070_5258406

17. fatty-acid-CoA ligase (octadecenoate transport via vectoral Co-A coupling), EC 6.2.1.3
   ATP [cytosol] + CoA [cytosol] + H+ [extracellular space] + octadecenoate [extracellular space] → PPi [cytosol] + H+ [cytosol] + AMP [cytosol] + Octadecenoyl-CoA [cytosol]
   Genes: gnl_DSMZ_unitig_0_quiver_consensus_3200476_3202149 or gnl_DSMZ_unitig_0_quiver_consensus_4565180_4563591 or gnl_DSMZ_unitig_0_quiver_consensus_5015478_5013751 or gnl_DSMZ_unitig_0_quiver_consensus_5258049_5256388 or gnl_DSMZ_unitig_0_quiver_consensus_5260070_5258406

18. fatty-acid-CoA ligase (hexanoate transport via vectoral Co-A coupling), EC 6.2.1.3
   ATP [cytosol] + CoA [cytosol] + H+ [extracellular space] + Hexanoate [extracellular space] → PPi [cytosol] + 2 H+ [cytosol] + AMP [cytosol] + Hexanoyl-CoA [cytosol]
   Genes: gnl_DSMZ_unitig_0_quiver_consensus_3200476_3202149 or gnl_DSMZ_unitig_0_quiver_consensus_4565180_4563591 or gnl_DSMZ_unitig_0_quiver_consensus_5015478_5013751 or gnl_DSMZ_unitig_0_quiver_consensus_5258049_5256388 or gnl_DSMZ_unitig_0_quiver_consensus_5260070_5258406

19. fatty-acid-CoA ligase (octanoate transport via vectoral Co-A coupling), EC 6.2.1.3
   ATP [cytosol] + CoA [cytosol] + H+ [extracellular space] + octanoate [extracellular space] → PPi [cytosol] + 2 H+ [cytosol] + AMP [cytosol] + Octanoyl-CoA [cytosol]
   Genes: gnl_DSMZ_unitig_0_quiver_consensus_3200476_3202149 or gnl_DSMZ_unitig_0_quiver_consensus_4565180_4563591 or gnl_DSMZ_unitig_0_quiver_consensus_5015478_5013751 or gnl_DSMZ_unitig_0_quiver_consensus_5258049_5256388 or gnl_DSMZ_unitig_0_quiver_consensus_5260070_5258406

20. octanoyl-CoA ligase, EC 6.2.1.3
   ATP + CoA + octanoate → PPi + H+ + AMP + Octanoyl-CoA  (cytosol)
   Genes: gnl_DSMZ_unitig_0_quiver_consensus_3200476_3202149 or gnl_DSMZ_unitig_0_quiver_consensus_4565180_4563591 or gnl_DSMZ_unitig_0_quiver_consensus_5015478_5013751 or gnl_DSMZ_unitig_0_quiver_consensus_5258049_5256388 or gnl_DSMZ_unitig_0_quiver_consensus_5260070_5258406
   MetaNetX MNXR99205

21. fatty-acid--CoA ligase (octadecynoate), EC 6.2.1.3
   ATP + CoA + octadecynoate → PPi + AMP + Octadecynoyl-CoA  (cytosol)
   Genes: gnl_DSMZ_unitig_0_quiver_consensus_3200476_3202149 or gnl_DSMZ_unitig_0_quiver_consensus_4565180_4563591 or gnl_DSMZ_unitig_0_quiver_consensus_5015478_5013751 or gnl_DSMZ_unitig_0_quiver_consensus_5258049_5256388 or gnl_DSMZ_unitig_0_quiver_consensus_5260070_5258406

22. acyl-coenzyme A ligase, EC 6.2.1.3
   ATP + CoA + ocdca → PPi + H+ + AMP + strcoa  (cytosol)
   Genes: gnl_DSMZ_unitig_0_quiver_consensus_3200476_3202149 or gnl_DSMZ_unitig_0_quiver_consensus_4565180_4563591 or gnl_DSMZ_unitig_0_quiver_consensus_5015478_5013751 or gnl_DSMZ_unitig_0_quiver_consensus_5258049_5256388 or gnl_DSMZ_unitig_0_quiver_consensus_5260070_5258406
   MetaNetX MNXR99164

23. acyl-coenzyme A ligase, EC 6.2.1.3
   ATP + CoA + ddca → PPi + H+ + AMP + Lauroyl-CoA  (cytosol)
   Genes: gnl_DSMZ_unitig_0_quiver_consensus_3200476_3202149 or gnl_DSMZ_unitig_0_quiver_consensus_4565180_4563591 or gnl_DSMZ_unitig_0_quiver_consensus_5015478_5013751 or gnl_DSMZ_unitig_0_quiver_consensus_5258049_5256388 or gnl_DSMZ_unitig_0_quiver_consensus_5260070_5258406
   MetaNetX MNXR120051

24. fatty-acid--CoA ligase (decanoate), peroxisomal, EC 6.2.1.3
   ATP + CoA + Decanoate → PPi + H+ + AMP + Decanoyl-CoA  (cytosol)
   Genes: gnl_DSMZ_unitig_0_quiver_consensus_3200476_3202149 or gnl_DSMZ_unitig_0_quiver_consensus_4565180_4563591 or gnl_DSMZ_unitig_0_quiver_consensus_5015478_5013751 or gnl_DSMZ_unitig_0_quiver_consensus_5258049_5256388 or gnl_DSMZ_unitig_0_quiver_consensus_5260070_5258406
   MetaNetX MNXR118203

25. fatty-acid--CoA ligase (Iso-C16:1), EC 6.2.1.3
   ATP + CoA + Fatty acid (Iso-C16:1) ⇌ PPi + H+ + AMP + Iso-C16:1 CoA  (cytosol)
   Genes: gnl_DSMZ_unitig_0_quiver_consensus_3200476_3202149 or gnl_DSMZ_unitig_0_quiver_consensus_4565180_4563591 or gnl_DSMZ_unitig_0_quiver_consensus_5015478_5013751 or gnl_DSMZ_unitig_0_quiver_consensus_5258049_5256388 or gnl_DSMZ_unitig_0_quiver_consensus_5260070_5258406

26. fatty-acid--CoA ligase (anteiso-C17:1), EC 6.2.1.3
   ATP + CoA + Fatty acid (Anteiso-C17:1) ⇌ PPi + H+ + AMP + Anteiso-C17:1 CoA  (cytosol)
   Genes: gnl_DSMZ_unitig_0_quiver_consensus_3200476_3202149 or gnl_DSMZ_unitig_0_quiver_consensus_4565180_4563591 or gnl_DSMZ_unitig_0_quiver_consensus_5015478_5013751 or gnl_DSMZ_unitig_0_quiver_consensus_5258049_5256388 or gnl_DSMZ_unitig_0_quiver_consensus_5260070_5258406

27. fatty-acid--CoA ligase (Iso-C17:1), EC 6.2.1.3
   ATP + CoA + Fatty acid (Iso-C17:1) ⇌ PPi + H+ + AMP + Iso-C17:1 CoA  (cytosol)
   Genes: gnl_DSMZ_unitig_0_quiver_consensus_3200476_3202149 or gnl_DSMZ_unitig_0_quiver_consensus_4565180_4563591 or gnl_DSMZ_unitig_0_quiver_consensus_5015478_5013751 or gnl_DSMZ_unitig_0_quiver_consensus_5258049_5256388 or gnl_DSMZ_unitig_0_quiver_consensus_5260070_5258406

28. fatty-acid--CoA ligase (Iso-C14:0), EC 6.2.1.3
   ATP + CoA + fa1 → PPi + AMP + Iso-C14:0 CoA  (cytosol)
   Genes: gnl_DSMZ_unitig_0_quiver_consensus_3200476_3202149 or gnl_DSMZ_unitig_0_quiver_consensus_4565180_4563591 or gnl_DSMZ_unitig_0_quiver_consensus_5015478_5013751 or gnl_DSMZ_unitig_0_quiver_consensus_5258049_5256388 or gnl_DSMZ_unitig_0_quiver_consensus_5260070_5258406

29. fatty-acid--CoA ligase (anteiso-C15:0), EC 6.2.1.3
   ATP + CoA + fa4 → PPi + AMP + Anteiso-C15:0 CoA  (cytosol)
   Genes: gnl_DSMZ_unitig_0_quiver_consensus_3200476_3202149 or gnl_DSMZ_unitig_0_quiver_consensus_4565180_4563591 or gnl_DSMZ_unitig_0_quiver_consensus_5015478_5013751 or gnl_DSMZ_unitig_0_quiver_consensus_5258049_5256388 or gnl_DSMZ_unitig_0_quiver_consensus_5260070_5258406

30. fatty-acid--CoA ligase (Iso-C15:0), EC 6.2.1.3
   ATP + CoA + fa3 → PPi + AMP + Iso-C15:0 CoA  (cytosol)
   Genes: gnl_DSMZ_unitig_0_quiver_consensus_3200476_3202149 or gnl_DSMZ_unitig_0_quiver_consensus_4565180_4563591 or gnl_DSMZ_unitig_0_quiver_consensus_5015478_5013751 or gnl_DSMZ_unitig_0_quiver_consensus_5258049_5256388 or gnl_DSMZ_unitig_0_quiver_consensus_5260070_5258406

31. fatty-acid--CoA ligase (Iso-C16:0), EC 6.2.1.3
   ATP + CoA + fa6 → PPi + AMP + Iso-C16:0 CoA  (cytosol)
   Genes: gnl_DSMZ_unitig_0_quiver_consensus_3200476_3202149 or gnl_DSMZ_unitig_0_quiver_consensus_4565180_4563591 or gnl_DSMZ_unitig_0_quiver_consensus_5015478_5013751 or gnl_DSMZ_unitig_0_quiver_consensus_5258049_5256388 or gnl_DSMZ_unitig_0_quiver_consensus_5260070_5258406

32. fatty-acid--CoA ligase (Iso-C17:0), EC 6.2.1.3
   ATP + CoA + fa11 → PPi + AMP + Iso-C17:0 CoA  (cytosol)
   Genes: gnl_DSMZ_unitig_0_quiver_consensus_3200476_3202149 or gnl_DSMZ_unitig_0_quiver_consensus_4565180_4563591 or gnl_DSMZ_unitig_0_quiver_consensus_5015478_5013751 or gnl_DSMZ_unitig_0_quiver_consensus_5258049_5256388 or gnl_DSMZ_unitig_0_quiver_consensus_5260070_5258406

33. acyl coa transferase (c18:1(c9)), EC 6.2.1.3
   ATP + CoA + Oleate → PPi + H+ + AMP + cis-octadec-9-enoyl-coa  (cytosol)
   Genes: gnl_DSMZ_unitig_0_quiver_consensus_3200476_3202149 or gnl_DSMZ_unitig_0_quiver_consensus_4565180_4563591 or gnl_DSMZ_unitig_0_quiver_consensus_5015478_5013751 or gnl_DSMZ_unitig_0_quiver_consensus_5258049_5256388 or gnl_DSMZ_unitig_0_quiver_consensus_5260070_5258406
   MetaNetX MNXR122919